Metabolic pathways - Peromyscus maniculatus bairdii (prairie deer mouse) (part 3 of 12)
KEGG pathway pmav01100
Organism: Peromyscus maniculatus bairdii (prairie deer mouse) (Eukaryotes > Animals > Mammals > Rodents)
Projected from a reference pathway through KEGG orthologs, so not all of it need apply to this organism.
Only part of this genome's gene assignments is listed here.

[beta-Oxidation, peroxisome, tri/dihydroxycholestanoyl-CoA => choloyl/chenodeoxycholoyl-CoA (module M00862, complete in this genome)]
8. 3alpha,7alpha-Dihydroxy-5beta-24-oxocholestanoyl-CoA <=> Chenodeoxycholoyl-CoA. Propanoyl-CoA + Chenodeoxycholoyl-CoA <=> CoA + 3alpha,7alpha-Dihydroxy-5beta-24-oxocholestanoyl-CoA (R04811, EC 2.3.1.176). Catalysed by sterol carrier protein 2: Scp2.

[Ascorbate biosynthesis, animals, glucose-1P => ascorbate (module M00129, complete in this genome)]
1. D-Glucose 1-phosphate <=> UDP-glucose. UTP + D-Glucose 1-phosphate <=> Diphosphate + UDP-glucose (R00289, EC 2.7.7.9). Catalysed by UTP--glucose-1-phosphate uridylyltransferase: Ugp2 (102921602).
2. UDP-glucose <=> UDP-glucuronate. UDP-glucose + H2O + 2 NAD+ <=> UDP-glucuronate + 2 NADH + 2 H+ (R00286, EC 1.1.1.22). Catalysed by UDPglucose 6-dehydrogenase: Ugdh (102908102).
3. UDP-glucuronate <=> beta-D-Glucuronoside. Reaction R01383.
4. beta-D-Glucuronoside <=> D-Glucuronate. H2O + beta-D-Glucuronoside <=> D-Glucuronate + Alcohol (R01478, EC 3.2.1.31). Catalysed by beta-glucuronidase: Gusb (102910716); klotho: Kl (102903738).
5. D-Glucuronate <=> L-Gulonate. L-Gulonate + NADP+ <=> D-Glucuronate + NADPH + H+ (R01481, EC 1.1.1.2). Catalysed by alcohol dehydrogenase (NADP+): Akr1a1 (102921661).
6. L-Gulonate <=> L-Gulono-1,4-lactone. L-Gulono-1,4-lactone + H2O <=> L-Gulonate (R02933, EC 3.1.1.17). Catalysed by gluconolactonase: Rgn (102903353).
7. L-Gulono-1,4-lactone => Ascorbate. L-Gulono-1,4-lactone + Oxygen <=> L-xylo-Hexulonolactone + Hydrogen peroxide (R03184, EC 1.1.3.8). Catalysed by L-gulonolactone oxidase: 102903841. Then: Ascorbate <=> L-xylo-Hexulonolactone (R00647). Non-enzymatic. Alternatively: L-Gulono-1,4-lactone + Oxygen <=> Ascorbate + Hydrogen peroxide (R10053, EC 1.1.3.8). Catalysed by L-gulonolactone oxidase: 102903841.

[Pyrimidine degradation, uracil => beta-alanine, thymine => 3-aminoisobutanoate (module M00046, complete in this genome)]
1. Uracil <=> 5,6-Dihydrouracil. 5,6-Dihydrouracil + NADP+ <=> Uracil + NADPH + H+ (R00978, EC 1.3.1.2). Catalysed by dihydropyrimidine dehydrogenase (NADP+): Dpyd (102921529).
2. 5,6-Dihydrouracil <=> 3-Ureidopropionate. 5,6-Dihydrouracil + H2O <=> 3-Ureidopropionate (R02269, EC 3.5.2.2). Catalysed by dihydropyrimidinase: Dpys (102907061).
3. 3-Ureidopropionate <=> beta-Alanine. 3-Ureidopropionate + H2O <=> beta-Alanine + CO2 + Ammonia (R00905, EC 3.5.1.6). Catalysed by beta-ureidopropionase: Upb1 (102925260).
4. New starting compound: Thymine <=> (R)-5,6-Dihydrothymine. (R)-5,6-Dihydrothymine + NADP+ <=> Thymine + NADPH + H+ (R01415, EC 1.3.1.2). Catalysed by dihydropyrimidine dehydrogenase (NADP+): Dpyd.
5. (R)-5,6-Dihydrothymine <=> (R)-3-Ureidoisobutyrate. (R)-5,6-Dihydrothymine + H2O <=> (R)-3-Ureidoisobutyrate (R03055, EC 3.5.2.2). Catalysed by dihydropyrimidinase: Dpys.
6. (R)-3-Ureidoisobutyrate <=> (R)-3-Amino-2-methylpropanoate. (R)-3-Ureidoisobutyrate + H2O <=> (R)-3-Amino-2-methylpropanoate + CO2 + Ammonia (R04666, EC 3.5.1.6). Catalysed by beta-ureidopropionase: Upb1.

[Glucuronate pathway (uronate pathway) (module M00014, complete in this genome)]
1. UDP-glucose <=> UDP-glucuronate. Reaction R00286 (Ugdh), as in step 2 of module M00129.
2. UDP-glucuronate <=> beta-D-Glucuronoside. Reaction R01383.
3. beta-D-Glucuronoside <=> D-Glucuronate. Reaction R01478 (Gusb, Kl), as in step 4 of module M00129.
4. D-Glucuronate <=> L-Gulonate. Reaction R01481 (Akr1a1), as in step 5 of module M00129.
5. L-Gulonate <=> 3-Dehydro-L-gulonate. L-Gulonate + NAD+ <=> 3-Dehydro-L-gulonate + NADH + H+ (R02640, EC 1.1.1.45). Catalysed by L-gulonate 3-dehydrogenase: Cryl1 (102928449).
6. 3-Dehydro-L-gulonate <=> L-Xylulose. Reaction R01905.
7. L-Xylulose <=> Xylitol. Reaction R01904.
8. Xylitol <=> D-Xylulose. Xylitol + NAD+ <=> D-Xylulose + NADH + H+ (R01896, EC 1.1.1.14). Catalysed by L-iditol 2-dehydrogenase: Sord (102909255).
9. D-Xylulose <=> D-Xylulose 5-phosphate. ATP + D-Xylulose <=> ADP + D-Xylulose 5-phosphate (R01639, EC 2.7.1.17). Catalysed by xylulokinase: Xylb (102925921).

[CMP-Neu5Ac/Neu5Gc biosynthesis, animals, UDP-GlcNAc => CMP-Neu5Ac => CMP-Neu5Gc (module M00955, complete in this genome)]
1. UDP-N-acetyl-alpha-D-glucosamine <=> N-Acetyl-D-mannosamine. UDP-N-acetyl-alpha-D-glucosamine + H2O <=> N-Acetyl-D-mannosamine + UDP (R00414, EC 3.2.1.183). Catalysed by bifunctional UDP-N-acetylglucosamine 2-epimerase / N-acetylmannosamine kinase: Gne (102925187).
2. N-Acetyl-D-mannosamine <=> N-Acetyl-D-mannosamine 6-phosphate. ATP + N-Acetyl-D-mannosamine <=> ADP + N-Acetyl-D-mannosamine 6-phosphate (R02705, EC 2.7.1.60). Catalysed by bifunctional UDP-N-acetylglucosamine 2-epimerase / N-acetylmannosamine kinase: Gne.
3. N-Acetyl-D-mannosamine 6-phosphate <=> N-Acetylneuraminate 9-phosphate. N-Acetylneuraminate 9-phosphate + Orthophosphate <=> N-Acetyl-D-mannosamine 6-phosphate + Phosphoenolpyruvate + H2O (R04435, EC 2.5.1.56, 2.5.1.57). Catalysed by sialic acid synthase: Nans (102920893).
4. N-Acetylneuraminate 9-phosphate <=> N-Acetylneuraminate. N-Acetylneuraminate 9-phosphate + H2O <=> N-Acetylneuraminate + Orthophosphate (R01805, EC 3.1.3.29). Catalysed by N-acylneuraminate-9-phosphatase: Nanp (102905812).
5. N-Acetylneuraminate <=> CMP-N-acetylneuraminate. CTP + N-Acetylneuraminate <=> Diphosphate + CMP-N-acetylneuraminate (R01117, EC 2.7.7.43). Catalysed by N-acylneuraminate/3-deoxy-D-glycero-D-galacto-nononate cytidylyltransferase: Cmas (102911213).
6. CMP-N-acetylneuraminate <=> CMP-N-glycoloylneuraminate. CMP-N-acetylneuraminate + 2 Ferrocytochrome b5 + Oxygen + 2 H+ <=> CMP-N-glycoloylneuraminate + 2 Ferricytochrome b5 + H2O (R01115, EC 1.14.18.2). Catalysed by CMP-N-acetylneuraminate monooxygenase: 102905039.

[NAD biosynthesis, tryptophan => quinolinate => NAD (module M00912, complete in this genome)]
1. L-Tryptophan <=> L-Formylkynurenine. L-Tryptophan + Oxygen <=> L-Formylkynurenine (R00678, EC 1.13.11.11, 1.13.11.52). Catalysed by tryptophan 2,3-dioxygenase: Tdo2 (102915487); indoleamine 2,3-dioxygenase: Ido1 (102904039), Ido2 (102917777).
2. L-Formylkynurenine <=> L-Kynurenine. Reaction R01959.
3. L-Kynurenine <=> 3-Hydroxy-L-kynurenine. Reaction R01960.
4. 3-Hydroxy-L-kynurenine <=> 3-Hydroxyanthranilate. 3-Hydroxy-L-kynurenine + H2O <=> 3-Hydroxyanthranilate + L-Alanine (R02668, EC 3.7.1.3). Catalysed by kynureninase: Kynu (102909774).
5. 3-Hydroxyanthranilate <=> 2-Amino-3-carboxymuconate semialdehyde. 3-Hydroxyanthranilate + Oxygen <=> 2-Amino-3-carboxymuconate semialdehyde (R02665, EC 1.13.11.6). Catalysed by 3-hydroxyanthranilate 3,4-dioxygenase: Haao (102906136).
6. 2-Amino-3-carboxymuconate semialdehyde <=> Quinolinate. Quinolinate + H2O <=> 2-Amino-3-carboxymuconate semialdehyde (R04293). Non-enzymatic.
7. Quinolinate <=> Nicotinate D-ribonucleotide. Nicotinate D-ribonucleotide + Diphosphate + CO2 <=> Quinolinate + 5-Phospho-alpha-D-ribose 1-diphosphate (R03348, EC 2.4.2.19). Catalysed by nicotinate-nucleotide pyrophosphorylase (carboxylating): Qprt (102913693).
8. Nicotinate D-ribonucleotide <=> Deamino-NAD+. ATP + Nicotinate D-ribonucleotide <=> Diphosphate + Deamino-NAD+ (R03005, EC 2.7.7.1, 2.7.7.18). Catalysed by nicotinamide mononucleotide adenylyltransferase: Nmnat3 (102909256), Nmnat2 (102914742), Nmnat1 (102928889).
9. Deamino-NAD+ <=> NAD+. ATP + Deamino-NAD+ + L-Glutamine + H2O <=> AMP + Diphosphate + NAD+ + L-Glutamate (R00257, EC 6.3.5.1). Catalysed by NAD+ synthase (glutamine-hydrolysing): Nadsyn1 (102909688).

[Urea cycle (module M00029, complete in this genome)]
1. Ammonia <=> Carbamoyl phosphate. 2 ATP + Ammonia + CO2 + H2O <=> 2 ADP + Orthophosphate + Carbamoyl phosphate (R00149, EC 6.3.4.16). Catalysed by carbamoyl-phosphate synthase (ammonia): Cps1 (102925968).
2. Carbamoyl phosphate + L-Ornithine <=> L-Citrulline. Carbamoyl phosphate + L-Ornithine <=> Orthophosphate + L-Citrulline (R01398, EC 2.1.3.3). Catalysed by ornithine carbamoyltransferase: Otc (102914315).
3. L-Citrulline + L-Aspartate <=> N-(L-Arginino)succinate. ATP + L-Citrulline + L-Aspartate <=> AMP + Diphosphate + N-(L-Arginino)succinate (R01954, EC 6.3.4.5). Catalysed by argininosuccinate synthase: Ass1 (102922389).
4. N-(L-Arginino)succinate <=> L-Arginine + Fumarate. N-(L-Arginino)succinate <=> Fumarate + L-Arginine (R01086, EC 4.3.2.1). Catalysed by argininosuccinate lyase: Asl (102909643).
5. L-Arginine <=> L-Ornithine + Urea. L-Arginine + H2O <=> L-Ornithine + Urea (R00551, EC 3.5.3.1). Catalysed by arginase: Arg1 (102909833), Arg2 (102913464).

[Pyrimidine ribonucleotide biosynthesis, UMP => UDP/UTP,CDP/CTP (module M00052, complete in this genome)]
1. UMP <=> UDP. ATP + UMP <=> ADP + UDP (R00158, EC 2.7.4.14). Catalysed by UMP-CMP kinase: Cmpk1 (102909416).
2. UDP <=> UTP. ATP + UDP <=> ADP + UTP (R00156, EC 2.7.4.6). Catalysed by nucleoside-diphosphate kinase: Nme6, Nme7, Nme3, Nme4, 102928554.
3. UTP <=> CTP. ATP + UTP + Ammonia <=> ADP + Orthophosphate + CTP (R00571, EC 6.3.4.2). Catalysed by CTP synthase: Ctps1 (102912284), Ctps2 (102923883). Alternatively: ATP + UTP + L-Glutamine + H2O <=> ADP + Orthophosphate + CTP + L-Glutamate (R00573, EC 6.3.4.2). Catalysed by CTP synthase: Ctps1, Ctps2.
4. CTP <=> CDP. ATP + CDP <=> ADP + CTP (R00570, EC 2.7.4.6). Catalysed by nucleoside-diphosphate kinase: Nme6, Nme7, Nme3, Nme4, 102928554.

[Tryptophan metabolism, tryptophan => kynurenine => 2-aminomuconate (module M00038, complete in this genome)]
1. L-Tryptophan <=> L-Formylkynurenine. Reaction R00678 (Tdo2, Ido1, Ido2), as in step 1 of module M00912.
2. L-Formylkynurenine <=> L-Kynurenine. Reaction R01959.
3. L-Kynurenine <=> 3-Hydroxy-L-kynurenine. Reaction R01960.
4. 3-Hydroxy-L-kynurenine <=> 3-Hydroxyanthranilate. Reaction R02668 (Kynu), as in step 4 of module M00912.
5. 3-Hydroxyanthranilate <=> 2-Amino-3-carboxymuconate semialdehyde. Reaction R02665 (Haao), as in step 5 of module M00912.
6. 2-Amino-3-carboxymuconate semialdehyde <=> 2-Aminomuconate semialdehyde. 2-Amino-3-carboxymuconate semialdehyde <=> 2-Aminomuconate semialdehyde + CO2 (R04323, EC 4.1.1.45). Catalysed by aminocarboxymuconate-semialdehyde decarboxylase: Acmsd (102924705).
7. 2-Aminomuconate semialdehyde <=> 2-Aminomuconate. 2-Aminomuconate semialdehyde + NAD+ + H2O <=> 2-Aminomuconate + H+ + NADH (R03889, EC 1.2.1.32). Catalysed by aminomuconate-semialdehyde dehydrogenase: Aldh8a1 (102926306).

[Catecholamine biosynthesis, tyrosine => dopamine => noradrenaline => adrenaline (module M00042, complete in this genome)]
1. L-Tyrosine <=> 3,4-Dihydroxy-L-phenylalanine. L-Tyrosine + Oxygen <=> 3,4-Dihydroxy-L-phenylalanine + H2O (R00731, EC 1.14.18.1). Catalysed by tyrosinase: Tyr (102911610). Alternatively: Tetrahydrobiopterin + L-Tyrosine + Oxygen <=> 3,4-Dihydroxy-L-phenylalanine + Dihydrobiopterin + H2O (R01815, EC 1.14.16.2). Catalysed by tyrosine 3-monooxygenase: Th (102928804).
2. 3,4-Dihydroxy-L-phenylalanine <=> Dopamine. 3,4-Dihydroxy-L-phenylalanine <=> Dopamine + CO2 (R02080, EC 4.1.1.28). Catalysed by aromatic-L-amino-acid/L-tryptophan decarboxylase: Ddc (102915114).
3. Dopamine <=> L-Noradrenaline. Dopamine + 2 Ascorbate + Oxygen <=> L-Noradrenaline + 2 Monodehydroascorbate + H2O (R02535, EC 1.14.17.1). Catalysed by dopamine beta-monooxygenase: Dbh (102916893).
4. L-Noradrenaline <=> L-Adrenaline. S-Adenosyl-L-methionine + L-Noradrenaline <=> S-Adenosyl-L-homocysteine + L-Adrenaline (R02533, EC 2.1.1.28). Catalysed by phenylethanolamine N-methyltransferase: Pnmt (102910719).

[Pentose phosphate pathway, oxidative phase, glucose-6P => ribulose-5P (module M00006, complete in this genome)]
1. beta-D-Glucose 6-phosphate <=> D-Glucono-1,5-lactone 6-phosphate. beta-D-Glucose 6-phosphate + NADP+ <=> D-Glucono-1,5-lactone 6-phosphate + NADPH + H+ (R02736, EC 1.1.1.363, 1.1.1.49). Catalysed by glucose-6-phosphate 1-dehydrogenase: G6pd (102918733); hexose-6-phosphate dehydrogenase: H6pd (102927194). Alternatively: beta-D-Glucose 6-phosphate + NAD+ <=> D-Glucono-1,5-lactone 6-phosphate + NADH + H+ (R10907, EC 1.1.1.363). Catalysed by glucose-6-phosphate 1-dehydrogenase: G6pd.
2. D-Glucono-1,5-lactone 6-phosphate <=> 6-Phospho-D-gluconate. D-Glucono-1,5-lactone 6-phosphate + H2O <=> 6-Phospho-D-gluconate (R02035, EC 3.1.1.31). Catalysed by 6-phosphogluconolactonase: Pgls (102918196); hexose-6-phosphate dehydrogenase: H6pd.
3. 6-Phospho-D-gluconate <=> D-Ribulose 5-phosphate. 6-Phospho-D-gluconate + NADP+ <=> D-Ribulose 5-phosphate + CO2 + NADPH + H+ (R01528, EC 1.1.1.44). Catalysed by 6-phosphogluconate dehydrogenase: Pgd (102903883). Alternatively: 6-Phospho-D-gluconate + NAD+ <=> D-Ribulose 5-phosphate + CO2 + NADH + H+ (R10221, EC 1.1.1.343). Catalysed by 6-phosphogluconate dehydrogenase: Pgd.

[Coenzyme A biosynthesis, pantothenate => CoA (module M00120, complete in this genome)]
1. Pantothenate <=> D-4'-Phosphopantothenate. ATP + Pantothenate <=> ADP + D-4'-Phosphopantothenate (R03018, EC 2.7.1.33). Catalysed by type II pantothenate kinase: Pank3 (102920052), Pank1 (102926840).
2. D-4'-Phosphopantothenate <=> (R)-4'-Phosphopantothenoyl-L-cysteine. ATP + D-4'-Phosphopantothenate + L-Cysteine <=> AMP + Diphosphate + (R)-4'-Phosphopantothenoyl-L-cysteine (R04230, EC 6.3.2.51). Catalysed by phosphopantothenate---cysteine ligase (ATP): Ppcs (102910949).
3. (R)-4'-Phosphopantothenoyl-L-cysteine <=> Pantetheine 4'-phosphate. (R)-4'-Phosphopantothenoyl-L-cysteine <=> Pantetheine 4'-phosphate + CO2 (R03269, EC 4.1.1.36). Catalysed by phosphopantothenoylcysteine decarboxylase: Ppcdc (102912401).
4. Pantetheine 4'-phosphate <=> Dephospho-CoA. ATP + Pantetheine 4'-phosphate <=> Diphosphate + Dephospho-CoA (R03035, EC 2.7.7.3). Catalysed by phosphopantetheine adenylyltransferase / dephospho-CoA kinase: Coasy (102903261).
5. Dephospho-CoA <=> CoA. ATP + Dephospho-CoA <=> ADP + CoA (R00130, EC 2.7.1.24). Catalysed by phosphopantetheine adenylyltransferase / dephospho-CoA kinase: Coasy.

[Sphingosine biosynthesis (module M00099, complete in this genome)]
1. Palmitoyl-CoA <=> 3-Dehydrosphinganine. Palmitoyl-CoA + L-Serine <=> 3-Dehydrosphinganine + CoA + CO2 (R01281, EC 2.3.1.50). Catalysed by serine palmitoyltransferase: Sptlc1 (102919985), Sptlc2 (102923748), Sptlc3 (102925393).
2. 3-Dehydrosphinganine <=> Sphinganine. Sphinganine + NADP+ <=> 3-Dehydrosphinganine + NADPH + H+ (R02978, EC 1.1.1.102). Catalysed by 3-dehydrosphinganine reductase: Kdsr (102924396).
3. Sphinganine <=> Dihydroceramide. Acyl-CoA + Sphinganine <=> CoA + Dihydroceramide (R06517, EC 2.3.1.291, 2.3.1.297, 2.3.1.298, 2.3.1.299). Catalysed by sphingoid base N-stearoyltransferase: Cers1 (102915806); sphingoid base N-palmitoyltransferase: Cers6 (102919140), Cers5 (102922962); very-long-chain ceramide synthase: 102911964, Cers2 (102920843), 143270357; very-long-chain ceramide synthase / ultra-long-chain ceramide synthase: Cers3 (102919465).
4. Dihydroceramide <=> N-Acylsphingosine. Dihydroceramide + 2 Ferrocytochrome b5 + Oxygen + 2 H+ <=> N-Acylsphingosine + 2 Ferricytochrome b5 + 2 H2O (R06519, EC 1.14.19.17). Catalysed by sphingolipid 4-desaturase/C4-monooxygenase: Degs1 (102902832), Degs2 (102907280), 102928569.
5. N-Acylsphingosine <=> Sphingosine. N-Acylsphingosine + H2O <=> Fatty acid + Sphingosine (R01494, EC 3.5.1.23). Catalysed by alkaline ceramidase: Acer1 (102912897), Acer2 (102914820); acid ceramidase: Asah1 (102919259); neutral ceramidase: Asah2 (102917313).

[N-glycan precursor trimming (module M00073, complete in this genome)]
1. (Glc)3 (GlcNAc)2 (Man)9 (Asn)1 <=> (Glc)2 (GlcNAc)2 (Man)9 (Asn)1. H2O + G00009 <=> beta-D-Glucose + G00171 (R05979, EC 3.2.1.106). Catalysed by mannosyl-oligosaccharide glucosidase: Mogs (102907604).
2. (Glc)2 (GlcNAc)2 (Man)9 (Asn)1 <=> (Glc)1 (GlcNAc)2 (Man)9 (Asn)1. H2O + G00171 <=> D-Glucose + G00010 (R05980, EC 3.2.1.207). Catalysed by mannosyl-oligosaccharide alpha-1,3-glucosidase: Ganab (102907299).
3. (Glc)1 (GlcNAc)2 (Man)9 (Asn)1 <=> (GlcNAc)2 (Man)9 (Asn)1. H2O + G00010 <=> D-Glucose + G00011 (R05981, EC 3.2.1.207). Catalysed by mannosyl-oligosaccharide alpha-1,3-glucosidase: Ganab.
4. (GlcNAc)2 (Man)9 (Asn)1 <=> (GlcNAc)2 (Man)8 (Asn)1. H2O + G00011 <=> D-Mannose + G10694 (R06722, EC 3.2.1.209). Catalysed by endoplasmic reticulum Man9GlcNAc2 1,2-alpha-mannosidase: Man1b1 (102903613).
5. (GlcNAc)2 (Man)8 (Asn)1 <=> (GlcNAc)2 (Man)5 (Asn)1. G10694 + 3 H2O <=> G00012 + 3 D-Mannose (R12479, EC 3.2.1.113). Catalysed by mannosyl-oligosaccharide alpha-1,2-mannosidase: Man1a1 (102912606), Man1c1 (102915959), Man1a2 (102917574).

[Keratan sulfate degradation (module M00079, complete in this genome)]
1. Keratan sulfate <=> (Gal)2 (GlcNAc)2 (S)3. Reaction R07805.
2. (Gal)2 (GlcNAc)2 (S)3 <=> (Gal)2 (GlcNAc)2 (S)2. G01945 + H2O <=> G01977 + Sulfate (R07806, EC 3.1.6.4). Catalysed by N-acetylgalactosamine-6-sulfatase: Galns (102926644).
3. (Gal)2 (GlcNAc)2 (S)2 <=> (Gal)1 (GlcNAc)2 (S)2. G01977 + H2O <=> G13073 + D-Galactose (R07807, EC 3.2.1.23). Catalysed by beta-galactosidase: Glb1 (102923351).
4. (Gal)1 (GlcNAc)2 (S)2 <=> (Gal)1 (GlcNAc)2 (S)1. G13073 + H2O <=> G13074 + Sulfate (R07808, EC 3.1.6.14). Catalysed by N-acetylglucosamine-6-sulfatase: Gns (102913666).
5. (Gal)1 (GlcNAc)2 (S)1 <=> (Gal)1 (GlcNAc)1 (S)1. G13074 + H2O <=> G01391 + N-Acetyl-D-glucosamine (R07809, EC 3.2.1.52). Catalysed by hexosaminidase: Hexa (102924069).
* Alternative to steps 4-5: (Gal)1 (GlcNAc)2 (S)2 <=> (Gal)1 (GlcNAc)1 (S)1. G13073 + H2O <=> G01391 + N-Acetyl-D-glucosamine 6-sulfate (R07810, EC 3.2.1.52). Catalysed by hexosaminidase: Hexa.

[Molybdenum cofactor biosynthesis, GTP => molybdenum cofactor (module M00880, complete in this genome)]
1. GTP <=> (8S)-3',8-Cyclo-7,8-dihydroguanosine 5'-triphosphate. GTP + S-Adenosyl-L-methionine + Reduced acceptor <=> (8S)-3',8-Cyclo-7,8-dihydroguanosine 5'-triphosphate + 5'-Deoxyadenosine + L-Methionine + Acceptor (R09394, EC 4.1.99.22). Catalysed by GTP 3',8-cyclase / cyclic pyranopterin monophosphate synthase: Mocs1 (102928881).
2. (8S)-3',8-Cyclo-7,8-dihydroguanosine 5'-triphosphate <=> Precursor Z. (8S)-3',8-Cyclo-7,8-dihydroguanosine 5'-triphosphate + H2O <=> Precursor Z + Diphosphate (R11372, EC 4.6.1.17). Catalysed by GTP 3',8-cyclase / cyclic pyranopterin monophosphate synthase: Mocs1.
3. Precursor Z <=> Molybdopterin. Precursor Z + 2 Thiocarboxy-[sulfur-carrier protein] <=> Molybdopterin + 2 Sulfur-carrier protein (R09395, EC 2.8.1.12). Catalysed by molybdopterin synthase catalytic subunit: Mocs2 (102914227).
4. Molybdopterin <=> Adenylated molybdopterin. ATP + Molybdopterin <=> Diphosphate + Adenylated molybdopterin (R09726, EC 2.7.7.75). Catalysed by gephyrin: Gphn (102918224).
5. Adenylated molybdopterin <=> Molybdoenzyme molybdenum cofactor. Adenylated molybdopterin + Molybdate <=> Molybdoenzyme molybdenum cofactor + AMP + H2O (R09735, EC 2.10.1.1). Catalysed by gephyrin: Gphn.

[Pyrimidine deoxyribonucleotide biosynthesis, UDP => dTTP (module M00938, complete in this genome)]
1. UDP <=> dUDP. Reaction R02018 (Rrm1, Rrm2b, Rrm2), as in step 7 of module M00053.
2. dUDP <=> dUTP. Reaction R02331 (Nme6, Nme7, Nme3, Nme4, 102928554), as in step 8 of module M00053.
3. dUTP <=> dUMP. dUTP + H2O <=> dUMP + Diphosphate (R02100, EC 3.6.1.23). Catalysed by dUTP diphosphatase: Dut (102926265).
4. dUMP <=> dTMP. Reaction R02101 or R06613.
5. dTMP <=> dTDP. ATP + dTMP <=> ADP + dTDP (R02094, EC 2.7.4.9). Catalysed by dTMP kinase: Dtymk (102916022).
6. dTDP <=> dTTP. ATP + dTDP <=> ADP + dTTP (R02093, EC 2.7.4.6). Catalysed by nucleoside-diphosphate kinase: Nme6, Nme7, Nme3, Nme4, 102928554.

[Thyroid hormone biosynthesis, tyrosine => triiodothyronine/thyroxine (module M00043, complete in this genome)]
1. L-Tyrosine <=> 3-Iodo-L-tyrosine. Hydroiodic acid + 3-Iodo-L-tyrosine <=> Iodine + L-Tyrosine (R03539, EC 1.11.1.8). Catalysed by thyroid peroxidase: Tpo (102906133).
2. 3-Iodo-L-tyrosine <=> 3,5-Diiodo-L-tyrosine. Hydroiodic acid + 3,5-Diiodo-L-tyrosine <=> 3-Iodo-L-tyrosine + Iodine (R03973, EC 1.11.1.8). Catalysed by thyroid peroxidase: Tpo.
3. 3,5-Diiodo-L-tyrosine <=> Triiodothyronine. 3-Iodo-L-tyrosine + 3,5-Diiodo-L-tyrosine + Hydrogen peroxide <=> Triiodothyronine + Dehydroalanine + 2 H2O (R03953, EC 1.11.1.8). Catalysed by thyroid peroxidase: Tpo.
4. From the product of step 2: 3,5-Diiodo-L-tyrosine <=> Thyroxine. 2 3,5-Diiodo-L-tyrosine + Hydrogen peroxide <=> Thyroxine + Dehydroalanine + 2 H2O (R03208, EC 1.11.1.8). Catalysed by thyroid peroxidase: Tpo.

[Methionine degradation (module M00035, complete in this genome)]
1. L-Methionine <=> S-Adenosyl-L-methionine. Orthophosphate + Diphosphate + S-Adenosyl-L-methionine <=> ATP + L-Methionine + H2O (R00177, EC 2.5.1.6). Catalysed by S-adenosylmethionine synthetase: Mat2a (102911369), Mat2b (102916449), Mat1a (102916710).
2. S-Adenosyl-L-methionine <=> S-Adenosyl-L-homocysteine. S-Adenosyl-L-methionine + DNA cytosine <=> S-Adenosyl-L-homocysteine + 5-Methylcytosine in DNA (R04858, EC 2.1.1.37). Catalysed by DNA (cytosine-5)-methyltransferase 1: Dnmt1 (102911952); DNA (cytosine-5)-methyltransferase 3: Dnmt3a (102927837).
3. S-Adenosyl-L-homocysteine <=> L-Homocysteine. S-Adenosyl-L-homocysteine + H2O <=> Adenosine + L-Homocysteine (R00192, EC 3.13.2.1). Catalysed by adenosylhomocysteinase: Ahcyl1 (102907226), Ahcy (102923954), Ahcyl2 (102927923).
4. L-Serine + L-Homocysteine <=> L-Cystathionine. L-Serine + L-Homocysteine <=> L-Cystathionine + H2O (R01290, EC 4.2.1.22). Catalysed by cystathionine beta-synthase: Cbs (102905521).

[Adenine ribonucleotide biosynthesis, IMP => ADP,ATP (module M00049, complete in this genome)]
1. IMP <=> N6-(1,2-Dicarboxyethyl)-AMP. GTP + IMP + L-Aspartate <=> GDP + Orthophosphate + N6-(1,2-Dicarboxyethyl)-AMP (R01135, EC 6.3.4.4). Catalysed by adenylosuccinate synthase: Adss2 (102912424), Adss1 (102913325).
2. N6-(1,2-Dicarboxyethyl)-AMP <=> AMP. N6-(1,2-Dicarboxyethyl)-AMP <=> Fumarate + AMP (R01083, EC 4.3.2.2). Catalysed by adenylosuccinate lyase: Adsl.
3. AMP => ADP. ATP + AMP <=> 2 ADP (R00127, EC 2.7.4.3). Catalysed by adenylate kinase: Ak6 (102914646). Alternatively: Nucleoside triphosphate + AMP <=> NDP + ADP (R00333, EC 2.7.4.10). Catalysed by nucleoside-triphosphate--adenylate kinase: Ak3 (102921995).
4. ADP <=> ATP. ATP + NDP <=> ADP + Nucleoside triphosphate (R00331, EC 2.7.4.6). Catalysed by nucleoside-diphosphate kinase: Nme6, Nme7, Nme3, Nme4, 102928554.

[Inositol phosphate metabolism, PI=> PIP2 => Ins(1,4,5)P3 => Ins(1,3,4,5)P4 (module M00130, complete in this genome)]
1. 1-Phosphatidyl-D-myo-inositol <=> 1-Phosphatidyl-1D-myo-inositol 4-phosphate. ATP + 1-Phosphatidyl-D-myo-inositol <=> ADP + 1-Phosphatidyl-1D-myo-inositol 4-phosphate (R03361, EC 2.7.1.67). Catalysed by phosphatidylinositol 4-kinase A: Pi4ka (102922010); phosphatidylinositol 4-kinase B: Pi4kb (102908413).
2. 1-Phosphatidyl-1D-myo-inositol 4-phosphate <=> 1-Phosphatidyl-D-myo-inositol 4,5-bisphosphate. ATP + 1-Phosphatidyl-1D-myo-inositol 4-phosphate <=> ADP + 1-Phosphatidyl-D-myo-inositol 4,5-bisphosphate (R03469, EC 2.7.1.68). Catalysed by 1-phosphatidylinositol-4-phosphate 5-kinase: Pip5k1b (102910754), Pip5k1a (102914340), Pip5k1c (102914833).
3. 1-Phosphatidyl-D-myo-inositol 4,5-bisphosphate <=> D-myo-Inositol 1,4,5-trisphosphate. 1-Phosphatidyl-D-myo-inositol 4,5-bisphosphate + H2O <=> D-myo-Inositol 1,4,5-trisphosphate + 1,2-Diacyl-sn-glycerol (R03435, EC 3.1.4.11). Catalysed by phosphatidylinositol phospholipase C, gamma-1: Plcg1 (102913131); phosphatidylinositol phospholipase C, delta: Plcd4 (102911979), Plcd3 (102916246), Plcd1 (102922487); phosphatidylinositol phospholipase C, beta: Plcb3 (102908345), Plcb2 (102920318), Plcb4 (102921461), Plcb1 (102921769); phosphatidylinositol phospholipase C, gamma-2: Plcg2 (102923228); phosphatidylinositol phospholipase C, epsilon: Plce1 (102915855); phosphatidylinositol phospholipase C, eta: Plch2 (102911755), Plch1 (102912310).
4. D-myo-Inositol 1,4,5-trisphosphate <=> 1D-myo-Inositol 1,3,4,5-tetrakisphosphate. ATP + D-myo-Inositol 1,4,5-trisphosphate <=> ADP + 1D-myo-Inositol 1,3,4,5-tetrakisphosphate (R03433, EC 2.7.1.127). Catalysed by 1D-myo-inositol-triphosphate 3-kinase: Itpka (102905209), Itpkb (102906673), Itpkc (102921829).

[Histidine degradation, histidine => N-formiminoglutamate => glutamate (module M00045, complete in this genome)]
1. L-Histidine <=> Urocanate. L-Histidine <=> Urocanate + Ammonia (R01168, EC 4.3.1.3). Catalysed by histidine ammonia-lyase: Hal (102912287).
2. Urocanate <=> 4-Imidazolone-5-propanoate. 4-Imidazolone-5-propanoate <=> Urocanate + H2O (R02914, EC 4.2.1.49). Catalysed by urocanate hydratase: Uroc1 (102919664).
3. 4-Imidazolone-5-propanoate <=> N-Formimino-L-glutamate. 4-Imidazolone-5-propanoate + H2O <=> N-Formimino-L-glutamate (R02288, EC 3.5.2.7). Catalysed by imidazolonepropionase: Amdhd1 (102911956).
4. N-Formimino-L-glutamate <=> N-Formyl-L-glutamate. Reaction R02286.
5. N-Formyl-L-glutamate <=> L-Glutamate. Reaction R00525.
* Alternative to steps 4-5: N-Formimino-L-glutamate <=> L-Glutamate. 5-Formiminotetrahydrofolate + L-Glutamate <=> Tetrahydrofolate + N-Formimino-L-glutamate (R02287, EC 2.1.2.5). Catalysed by glutamate formiminotransferase / formiminotetrahydrofolate cyclodeaminase: Ftcd (102909442).

[Pentose phosphate pathway, non-oxidative phase, fructose-6P => ribose-5P (module M00007, complete in this genome)]
1. D-Fructose 6-phosphate + D-Glyceraldehyde 3-phosphate <=> D-Erythrose 4-phosphate + D-Xylulose 5-phosphate (R01067, EC 2.2.1.1). Catalysed by transketolase: Tktl2 (102903633), Tktl1 (102911043), Tkt (102928138).
2. D-Erythrose 4-phosphate + D-Fructose 6-phosphate <=> Sedoheptulose 7-phosphate + D-Glyceraldehyde 3-phosphate. Sedoheptulose 7-phosphate + D-Glyceraldehyde 3-phosphate <=> D-Erythrose 4-phosphate + D-Fructose 6-phosphate (R08575, EC 2.2.1.2). Catalysed by transaldolase: Taldo1 (102910438).
3. Sedoheptulose 7-phosphate + D-Glyceraldehyde 3-phosphate <=> D-Ribose 5-phosphate + D-Xylulose 5-phosphate (R01641, EC 2.2.1.1). Catalysed by transketolase: Tktl2, Tktl1, Tkt.
4. D-Xylulose 5-phosphate <=> D-Ribulose 5-phosphate. Reaction R01529.
5. D-Ribulose 5-phosphate <=> D-Ribose 5-phosphate. D-Ribose 5-phosphate <=> D-Ribulose 5-phosphate (R01056, EC 5.3.1.6). Catalysed by ribose 5-phosphate isomerase A: Rpia (102904326).

[Sulfoglycolipids biosynthesis, ceramide/1-alkyl-2-acylglycerol => sulfatide/seminolipid (module M00067, complete in this genome)]
1. N-Acylsphingosine <=> Galactosylceramide. UDP-alpha-D-galactose + N-Acylsphingosine <=> UDP + Galactosylceramide (R01500, EC 2.4.1.47). Catalysed by ceramide galactosyltransferase: Ugt8 (102916759).
2. Galactosylceramide <=> Sulfatide. 3'-Phosphoadenylyl sulfate + Galactosylceramide <=> Adenosine 3',5'-bisphosphate + Sulfatide (R04017, EC 2.8.2.11). Catalysed by galactosylceramide sulfotransferase: Gal3st1 (102911240).
3. New starting compound: 1-Alkyl-2-acylglycerol <=> Galactosyl-1-alkyl-2-acylglycerol. 1-Alkyl-2-acylglycerol + UDP-alpha-D-galactose <=> Galactosyl-1-alkyl-2-acylglycerol + UDP (R10804, EC 2.4.1.47). Catalysed by ceramide galactosyltransferase: Ugt8.
4. Galactosyl-1-alkyl-2-acylglycerol <=> Seminolipid. 3'-Phosphoadenylyl sulfate + Galactosyl-1-alkyl-2-acylglycerol <=> Adenosine 3',5'-bisphosphate + Seminolipid (R10805, EC 2.8.2.11). Catalysed by galactosylceramide sulfotransferase: Gal3st1.

[Dermatan sulfate degradation (module M00076, complete in this genome)]
1. Dermatan sulfate <=> (GalNAc)2 (GlcA)1 (LIdoA)1 (S)3. Reaction R07820.
2. (GalNAc)2 (GlcA)1 (LIdoA)1 (S)3 <=> (GalNAc)2 (GlcA)1 (LIdoA)1 (S)2. G13041 + H2O <=> G13042 + Sulfate (R07821, EC 3.1.6.13). Catalysed by iduronate 2-sulfatase: Ids (102904300).
3. (GalNAc)2 (GlcA)1 (LIdoA)1 (S)2 <=> (GalNAc)2 (GlcA)1 (S)2. G13042 + H2O <=> G12336 + L-Iduronic acid (R07822, EC 3.2.1.76). Catalysed by L-iduronidase: Idua (102905705).
4. (GalNAc)2 (GlcA)1 (S)2 <=> (GalNAc)2 (GlcA)1 (S)1. G12336 + H2O <=> G13043 + Sulfate (R07823, EC 3.1.6.12). Catalysed by arylsulfatase B: Arsb (102915784).
5. (GalNAc)2 (GlcA)1 (S)1 <=> DWA-2. G13043 + H2O <=> DWA-2 + N-Acetylgalactosamine (R07824, EC 3.2.1.35). Catalysed by hyaluronoglucosaminidase: Hyal1 (102903598), Hyal3 (102904431), Hyal2 (102904747), Hyal4 (102918410), 102920571.

[Fatty acid biosynthesis, initiation (module M00082, complete in this genome)]
1. Acetyl-CoA <=> Malonyl-CoA. ATP + Acetyl-CoA + HCO3- <=> ADP + Orthophosphate + Malonyl-CoA (R00742, EC 6.4.1.2). Catalysed by acetyl-CoA carboxylase / biotin carboxylase 2: Acacb (102908300); acetyl-CoA carboxylase / biotin carboxylase 1: Acaca (102914038).
2. Malonyl-CoA <=> Malonyl-[acyl-carrier protein]. Malonyl-CoA + Acyl-carrier protein <=> CoA + Malonyl-[acyl-carrier protein] (R01626, EC 2.3.1.85). Catalysed by fatty acid synthase, animal type: Fasn.
3. From the substrate of step 1: Acetyl-CoA <=> Acetyl-[acyl-carrier protein]. Acetyl-CoA + Acyl-carrier protein <=> CoA + Acetyl-[acyl-carrier protein] (R01624, EC 2.3.1.85). Catalysed by fatty acid synthase, animal type: Fasn.
4. Acetyl-[acyl-carrier protein] + Malonyl-[acyl-carrier protein] <=> Acetoacetyl-[acp]. Reaction R04355 (Fasn, Oxsm), as in step 1 of module M00083.

[Triacylglycerol biosynthesis (module M00089, complete in this genome)]
1. sn-Glycerol 3-phosphate <=> 1-Acyl-sn-glycerol 3-phosphate. sn-Glycerol 3-phosphate + Acyl-CoA <=> 1-Acyl-sn-glycerol 3-phosphate + CoA (R00851, EC 2.3.1.15). Catalysed by glycerol-3-phosphate O-acyltransferase 1/2: Gpat2 (102911118), Gpam (102923617).
2. 1-Acyl-sn-glycerol 3-phosphate <=> Phosphatidate. Phosphatidate + CoA <=> 1-Acyl-sn-glycerol 3-phosphate + Acyl-CoA (R02241, EC 2.3.1.51). Catalysed by lysophosphatidate acyltransferase: Agpat1 (102907406), Agpat2 (102910032); lysocardiolipin and lysophospholipid acyltransferase: Lclat1 (102916441); lysophospholipid acyltransferase 1/2: Mboat1 (102914694), Mboat2 (102921956); lysophosphatidic acid acyltransferase / lysophosphatidylinositol acyltransferase: Agpat4 (102907324), Agpat3 (102920656); lysophosphatidiate acyltransferase: Agpat5 (102928023).
3. Phosphatidate <=> 1,2-Diacyl-sn-glycerol. Phosphatidate + H2O <=> 1,2-Diacyl-sn-glycerol + Orthophosphate (R02239, EC 3.1.3.4). Catalysed by phospholipid phosphatase: Plpp3 (102917352), Plpp1 (102918288), Plpp2 (102918363); phosphatidate phosphatase LPIN: Lpin2 (102903465), Lpin3 (102912072), Lpin1 (102923486).
4. 1,2-Diacyl-sn-glycerol <=> Triacylglycerol. Triacylglycerol + CoA <=> 1,2-Diacyl-sn-glycerol + Acyl-CoA (R02251, EC 2.3.1.20). Catalysed by diacylglycerol O-acyltransferase 1: Dgat1 (102918718); diacylglycerol O-acyltransferase 2: Dgat2 (102903926); 2-acylglycerol O-acyltransferase 3: Mogat3 (102924490).

[UDP-GlcNAc biosynthesis, eukaryotes, Fru-6P => UDP-GlcNAc (module M00892, complete in this genome)]
1. D-Fructose 6-phosphate <=> D-Glucosamine 6-phosphate. L-Glutamine + D-Fructose 6-phosphate <=> L-Glutamate + D-Glucosamine 6-phosphate (R00768, EC 2.6.1.16). Catalysed by glutamine---fructose-6-phosphate transaminase (isomerizing): Gfpt2 (102910271), Gfpt1 (102924029).
2. D-Glucosamine 6-phosphate <=> N-Acetyl-D-glucosamine 6-phosphate. Acetyl-CoA + D-Glucosamine 6-phosphate <=> CoA + N-Acetyl-D-glucosamine 6-phosphate (R02058, EC 2.3.1.4). Catalysed by glucosamine-phosphate N-acetyltransferase: 102909736.
3. N-Acetyl-D-glucosamine 6-phosphate <=> N-Acetyl-alpha-D-glucosamine 1-phosphate (R08193, EC 5.4.2.3). Catalysed by phosphoacetylglucosamine mutase: Pgm3 (102917967).
